Path2Models BMID000000140766: Ascorbate and aldarate metabolism
Organism: Desulfovibrio desulfuricans (strain G20)
5 reactions and 5 genes.
The model assigns no subsystems; reactions are grouped by the KEGG pathway of their KEGG reaction, so a group may be only a fragment of its pathway. Arrows are two-way because the pipeline did not curate directions.

reaction | equation | compartment | EC | gene rule | PMID
2,5-dioxopentanoate:NADP+ 5-oxidoreductase | H2O + NADP(+) + 2,5-dioxopentanoate ⇌ 2 H(+) + 2-oxoglutarate + NADPH | intracellular | 1.2.1.-, 1.2.1.26, 1.2.1.3 | Dde_3121 | -
R03277 | pyruvate + 2-hydroxy-3-oxopropanoate ⇌ 2-dehydro-3-deoxy-D-glucarate(2-) | intracellular | 4.1.2.20 | Dde_3685 | -
5-Dehydro-4-deoxy-D-glucarate tartronate-semialdehyde-lyase | pyruvate + 2-hydroxy-3-oxopropanoate ⇌ 5-dehydro-4-deoxy-D-glucarate(2-) | intracellular | 4.1.2.20 | Dde_3685 | -
UDP-glucose:NAD+ 6-oxidoreductase | H2O + UDP-D-glucose(2-) + 2 NAD(+) ⇌ 3 H(+) + 2 NADH(2-) + UDP-alpha-D-glucuronate(3-) | intracellular | 1.1.1.22 | Dde_2042 or MetaCyc_GH1L_1820_MONOMER or MetaCyc_GH1L_2845_MONOMER | -
D-Glucuronolactone:NAD+ oxidoreductase | 3 H(+) + NADH(2-) + D-glucarate ⇌ D-glucurono-6,3-lactone + 2 H2O + NAD(+) | intracellular | 1.2.1.3 | Dde_3121 | -

Genes: Dde_2042, MetaCyc_GH1L_1820_MONOMER, MetaCyc_GH1L_2845_MONOMER, Dde_3121, Dde_3685